Propanoate metabolism in Salmonella enterica subsp enterica serovar Typhi str CR0044
Subsystem of AGORA2 Salmonella enterica subsp enterica serovar Typhi str CR0044, a genome-scale metabolic model of Salmonella enterica subsp enterica serovar Typhi str CR0044, version 2.01. It holds 16 reactions and 35 genes.

1. S Propane 1 2 diol dehydratase, EC 4.2.1.28
   (S)-propane-1,2-diol => Water + Propanal  (cytosol)
   Genes: Y3Y_RS0107995 or (WP_000740489.1 or Y3Y_RS0109460) or (Y3Y_RS0107990 or WP_000405054.1)

2. 2-Hydroxybutyrate:NAD+ Oxidoreductase, EC 1.1.1.27
   2-Hydroxybutyrate + Nicotinamide adenine dinucleotide <=> 2-Oxobutanoate + proton + Nicotinamide adenine dinucleotide - reduced  (cytosol)
   Genes: Y3Y_RS0100590

3. 2-Oxobutanoate formate lyase, EC 2.3.1.54
   2-Oxobutanoate + Coenzyme A => Formate + Propanoyl-CoA  (cytosol)
   Genes: (Y3Y_RS0121050 or Y3Y_RS0113355 or Y3Y_RS0115870) or Y3Y_RS0121050

4. 2-Methylcitrate Synthase, EC 2.3.3.5
   Water + Oxaloacetate + Propanoyl-CoA => 2-methylcitrate(3-) + Coenzyme A + proton  (cytosol)
   Genes: (WP_000132750.1 or Y3Y_RS0114890) or Y3Y_RS0110725

5. 2-methylcitrate dehydratase, EC 4.2.1.79
   2-methylcitrate(3-) => (Z)-but-2-ene-1,2,3-tricarboxylate + Water  (cytosol)
   Genes: Y3Y_RS0114895 or WP_001272711.1

6. 2-methylisocitrate dehydratase, EC 4.2.1.99
   (Z)-but-2-ene-1,2,3-tricarboxylate + Water => (2S,3R)-3-hydroxybutane-1,2,3-tricarboxylate  (cytosol)

7. methylisocitrate lyase, EC 4.1.3.30
   (2S,3R)-3-hydroxybutane-1,2,3-tricarboxylate <=> Pyruvate + Succinate  (cytosol)
   Genes: Y3Y_RS0114885

8. Malonyl CoA pyruvate carboxytransferase
   Malonyl-CoA + Pyruvate <=> Acetyl-CoA + Oxaloacetate  (cytosol)
   Genes: Y3Y_RS0123790

9. S 2 Methyl 3 oxopropanoyl CoA pyruvate carboxyltransferase
   (S)-methylmalonyl-CoA(5-) + Pyruvate <=> Oxaloacetate + Propanoyl-CoA  (cytosol)
   Genes: Y3Y_RS0123790

10. Phosphate acetyltransferase, EC 2.3.1.8
   hydrogenphosphate + Propanoyl-CoA => Coenzyme A + Propanoyl phosphate  (cytosol)
   Genes: Y3Y_RS0112245 or WP_000086690.1 or WP_000582913.1

11. Propionate kinase, EC 2.7.2.1
   ADP + Propanoyl phosphate <=> ATP + Propionate  (cytosol)
   Genes: (WP_000095689.1 or Y3Y_RS0121055 or Y3Y_RS0112250) or (Y3Y_RS0121055 or WP_000120652.1 or WP_001001859.1) or Y3Y_RS0109535 or (Y3Y_RS0121055 or WP_001001859.1 or WP_000120652.1)

12. Acetate Coenzyme A Ligase (ADP-Forming), EC 6.2.1.13
   ATP + Coenzyme A + Propionate => ADP + hydrogenphosphate + Propanoyl-CoA  (cytosol)
   Genes: (WP_000083869.1 or Y3Y_RS0116965) and (Y3Y_RS0114900 or WP_000010226.1)

13. Acetyl Coenzyme A Synthase (Propionate), EC 6.2.1.17
   ATP + Coenzyme A + Propionate => AMP + Propanoyl-CoA + Diphosphate  (cytosol)
   Genes: Y3Y_RS0114900 or WP_000010226.1

14. 3-Hydroxypropionate Dehydrogenase, EC 1.1.1.59
   3-hydroxypropionate + Nicotinamide adenine dinucleotide <=> proton + 3-oxopropanoate + Nicotinamide adenine dinucleotide - reduced  (cytosol)
   Genes: Y3Y_RS0107245

15. 3-Oxopropanoate:NADP+ oxidoreductase (decarboxylating, CoA-acetylating)
   Coenzyme A + 3-oxopropanoate + Nicotinamide adenine dinucleotide phosphate <=> proton + Malonyl-CoA + Nicotinamide adenine dinucleotide phosphate - reduced  (cytosol)
   Genes: WP_000799940.1 or WP_001289141.1 or Y3Y_RS0118265

16. Acetoacetyl Coenzyme A:Acetate Coa-Transferase, EC 6.2.1.16
   Acetoacetate + ATP + Coenzyme A => Acetoacetyl-CoA + AMP + Diphosphate  (cytosol)
   Genes: (WP_000758418.1 or Y3Y_RS0102415) and unknown gene

Genes: Y3Y_RS0107995, WP_000740489.1, Y3Y_RS0109460, Y3Y_RS0107990, WP_000405054.1, Y3Y_RS0100590, Y3Y_RS0107245, WP_000758418.1, Y3Y_RS0102415, WP_000083869.1, Y3Y_RS0116965, Y3Y_RS0114900, WP_000010226.1, Y3Y_RS0123790, Y3Y_RS0114895, WP_001272711.1, Y3Y_RS0114885, WP_000132750.1, Y3Y_RS0114890, Y3Y_RS0110725, WP_000799940.1, WP_001289141.1, Y3Y_RS0118265, Y3Y_RS0121050, Y3Y_RS0113355, Y3Y_RS0115870, WP_000095689.1, Y3Y_RS0121055, Y3Y_RS0112250, WP_000120652.1, WP_001001859.1, Y3Y_RS0109535, Y3Y_RS0112245, WP_000086690.1, WP_000582913.1